Dioxin degradation in Salmonella typhimurium (strain LT2 / SGSC1412 / ATCC 700720)
Subsystem of Path2Models BMID000000141143, a genome-scale metabolic model of Salmonella typhimurium (strain LT2 / SGSC1412 / ATCC 700720). It holds 3 reactions and 6 genes.
The model assigns no subsystems; reactions are grouped by the KEGG pathway of their KEGG reaction, so a group may be only a fragment of its pathway. Arrows are two-way because the pipeline did not curate directions.

1. acetaldehyde:NAD+ oxidoreductase (CoA-acetylating) (MNXR353_i), EC 1.2.1.10
   H(+) + NADH(2-) + acetyl-CoA(4-) <-> CoA + acetaldehyde + NAD(+)  (intracellular)
   Genes: adhE [STM1749] or eutE [STM2463] or MetaCyc_GH9O_1491_MONOMER
   KEGG R00228

2. salicylate,NADH:oxygen oxidoreductase (1-hydroxylating, decarboxylating) (MNXR7212_i), EC 1.14.13.1
   2 H(+) + NADH(2-) + salicylate + dioxygen <-> CO(2) + catechol + H2O + NAD(+)  (intracellular)
   Genes: STM2175 or MetaCyc_GH9O_839_MONOMER
   KEGG R00818

3. 4-Oxalocrotonate carboxy-lyase (MNXR59375_i), EC 4.1.1.77
   H(+) + (3E)-2-oxohex-3-enedioate <-> CO(2) + 2-Hydroxy-2,4-pentadienoate  (intracellular)
   Genes: MetaCyc_GH9O_2444_MONOMER
   KEGG R02602

Genes: adhE, eutE, MetaCyc_GH9O_1491_MONOMER, STM2175, MetaCyc_GH9O_839_MONOMER, MetaCyc_GH9O_2444_MONOMER